2-Acyl-sn-glycero-3-phosphoethanolamine (N-C14:0) metabolism (SMP0685030)

Organism: Bacteroides oleiciplenus
Category: Metabolite Pathway / Metabolic
Propagated by homology from SMP0653515

Summary
The metabolism of 1-Acyl-sn-glycero-3-phosphoethanolamine compounds represents a tightly coordinated sequence of biosynthetic and degradative processes that connect lipid metabolism with central carbon pathways such as glycolysis. The pathway typically begins with the formation of glycerol 3-phosphate, generated through the NADPH-dependent reduction of dihydroxyacetone phosphate (DHAP) by glycerol-3-phosphate dehydrogenase, linking the lipid pathway to glycolytic intermediates. This glycerol 3-phosphate then serves as a foundational scaffold for phospholipid biosynthesis. In the first acylation step, glycerol-3-phosphate acyltransferase transfers an acyl group from a corresponding acyl-CoA (such as lauroyl-, myristoyl-, or palmitoyl-CoA) to the sn-1 position, producing a lysophosphatidic acid (LysoPA) species. A second acyl chain, typically unsaturated, is added at the sn-2 position by 1-acylglycerol-3-phosphate O-acyltransferase, forming a fully acylated phosphatidic acid (PA). This PA is then activated by CDP-diglyceride synthetase using cytidine triphosphate (CTP) to yield CDP-diacylglycerol (CDP-DG), a key intermediate in the biosynthesis of phospholipids. Through the action of phosphatidylserine synthase, L-serine is incorporated to form phosphatidylserine (PS), which is subsequently decarboxylated by phosphatidylserine decarboxylase to produce phosphatidylethanolamine (PE). This PE can then undergo N-acylation of its ethanolamine headgroup, catalyzed by phospholipase A1, which transfers an additional acyl group (often saturated) from an acyl-CoA to form 1-Acyl-sn-glycero-3-phosphoethanolamine (N-acyl-PE). At this point, the N-acyl-PE molecule may function as a membrane-associated signaling or structural lipid. However, it can also be routed back into central metabolism. Glycerophosphoryl diester phosphodiesterase hydrolyzes the compound to yield 1-acyl-sn-glycerol 3-phosphate, ethanolamine, and a proton. The liberated ethanolamine is further catabolized by ethanolamine ammonia-lyase, which converts it into acetaldehyde and ammonia. Acetaldehyde is then oxidized by acetaldehyde dehydrogenase in the presence of NAD⁺ and Coenzyme A to form acetyl-CoA, a core metabolic intermediate that feeds directly into the TCA cycle or glycolysis via the acetyl-CoA.